# Cardiolipin Biosynthesis CL(18:4(6Z,9Z,12Z,15Z)/18:0/20:3(11Z,14Z,17Z)/20:5(5Z,8Z,11Z,14Z,17Z)) (SMP0219556)

Organism: Homo sapiens
Category: Metabolite Pathway / Metabolic

## Description
Cardiolipin (CL) is an important component of the inner mitochondrial membrane where it constitutes about 20% of the total lipid composition. It is essential for the optimal function of numerous enzymes that are involved in mitochondrial energy metabolism (Wikipedia). Cardiolipin biosynthesis occurs mainly in the mitochondria, but there also exists an alternative synthesis route for CDP-diacylglycerol that takes place in the endoplasmic reticulum. This second route may supplement this pathway. All membrane-localized enzymes are coloured dark green in the image. First, dihydroxyacetone phosphate (or glycerone phosphate) from glycolysis is used by the cytosolic enzyme glycerol-3-phosphate dehydrogenase [NAD(+)] to synthesize sn-glycerol 3-phosphate. Second, the mitochondrial outer membrane enzyme glycerol-3-phosphate acyltransferase esterifies an acyl-group to the sn-1 position of sn-glycerol 3-phosphate to form 1-acyl-sn-glycerol 3-phosphate (lysophosphatidic acid or LPA). Third, the enzyme 1-acyl-sn-glycerol-3-phosphate acyltransferase converts LPA into phosphatidic acid (PA or 1,2-diacyl-sn-glycerol 3-phosphate) by esterifying an acyl-group to the sn-2 position of the glycerol backbone. PA is then transferred to the inner mitochondrial membrane to continue cardiolipin synthesis. Fourth, magnesium-dependent phosphatidate cytidylyltransferase catalyzes the conversion of PA into CDP-diacylglycerol. Fifth, CDP-diacylglycerol--glycerol-3-phosphate 3-phosphatidyltransferase synthesizes phosphatidylglycerophosphate (PGP). Sixth, phosphatidylglycerophosphatase and protein-tyrosine phosphatase dephosphorylates PGP to form phosphatidylglycerol (PG). Last, cardiolipin synthase catalyzes the synthesis of cardiolipin by transferring a phosphatidyl group from a second CDP-diacylglycerol to PG. It requires a divalent metal cation cofactor.

## Reactions among these elements
1. Dihydroxyacetone phosphate + NADH => Glycerol 3-phosphate + NAD; enzyme: Glycerol-3-phosphate dehydrogenase [NAD(+)], cytoplasmic (GPD1)
2. Stearidonoyl-CoA + Glycerol 3-phosphate => Coenzyme A + LysoPA(18:4(6Z,9Z,12Z,15Z)/0:0); enzyme: Glycerol-3-phosphate acyltransferase (GPAM)

## Proteins
Glycerol-3-phosphate dehydrogenase [NAD(+)], cytoplasmic (GPD1, P21695); 1-Acyl-sn-glycerol-3-phosphate acyltransferase epsilon (AGPAT5, Q9NUQ2); Phosphatidate cytidylyltransferase 2 (CDS2, O95674); CDP-diacylglycerol--glycerol-3-phosphate 3-phosphatidyltransferase, mitochondrial (PGS1, Q32NB8); Phosphatidylglycerophosphatase and protein-tyrosine phosphatase 1 (PTPMT1, Q8WUK0); Cardiolipin synthase (CRLS1, Q9UJA2); Glycerol-3-phosphate acyltransferase

## Genes in the diagram
GPAM

## Metabolites
Coenzyme A; Cytidine monophosphate; Cytidine triphosphate; Dihydroxyacetone phosphate; Glycerol 3-phosphate; Hydrogen Ion; LysoPA(18:4(6Z,9Z,12Z,15Z)/0:0); NAD; NADH; PA(18:4(6Z,9Z,12Z,15Z)/18:0); PG(16:0/16:0); Phosphate; Pyrophosphate; Stearidonoyl-CoA; Stearoyl-CoA; Water

## References
PMID 16678169, PMID 21173190, PMID 22409430, PMID 18238778, PMID 24549054, PMID 7772607, PMID 14702039, PMID 17974005